MetaCyc:S-methyl-5-thio-alpha-D-ribose 1-phosphate degradation I in an organism or community that the file does not name
Subsystem of Model Exported from COBRA Toolbox (emilpaulitz/PCM), a genome-scale metabolic model of an organism or community that the file does not name. It holds 4 reactions and 6 genes.

1. S-methyl-5-thio-D-ribulose-1-phosphate hydro-lyase (R07392), EC 4.2.1.109
   S-Methyl-5-thio-D-ribulose 1-phosphate => H2O, water + 2,3-Diketo-5-methylthiopentyl-1-phosphate  (chloroplast)
   Genes: KAF6260595.1 or KAF8058093.1
   Note: Evidence and GPR from Uniprot or BRENDA

2. 2-oxoglutaramate amidohydrolase (R00269), EC 3.5.1.111, 3.5.1.3
   H2O, water + 2-Oxoglutaramate => Ammonia + alpha-Ketoglutarate, 2-Oxoglutarate + H+, proton  (chloroplast)
   Genes: Lj1g3v1788020.2
   Note: Imported from aragem model, gpr from Uniprot

3. 2-hydroxy-5-(methylthio)-3-oxopent-1-enyl phosphate phosphohydrolase (R07394), EC 3.1.3.77, 3.1.3.87
   H2O, water + 2-Hydroxy-3-keto-5-methylthiopentenyl-1-phosphate => Orthophosphate + 2 H+, proton + 1,2-Dihydroxy-5-(methylthio)pent-1-en-3-one  (chloroplast)
   Genes: Potri.011G118132 or Potri.011G118066 or Potri.001G399000
   Note: Evidence and GPR from Uniprot or BRENDA

4. 2,3-diketo-5-methylthiopentyl-1-phosphate keto---enol-isomerase (R07393), EC 3.1.3.77, 5.3.2.5
   2,3-Diketo-5-methylthiopentyl-1-phosphate => 2-Hydroxy-3-keto-5-methylthiopentenyl-1-phosphate  (chloroplast)
   Genes: Potri.011G118132 or Potri.011G118066 or Potri.001G399000
   Note: Evidence and GPR from Uniprot or BRENDA